Fatty acid elongation in an organism or community that the file does not name
Subsystem of MEint3163_SEED_model (celawson87/reverseEcology), a genome-scale metabolic model of an organism or community that the file does not name. It holds 18 reactions and 22 genes.
The model file names no subsystems; reactions are grouped by the subsystem or pathway that their identifiers have in BiGG, VMH, KEGG or MetaCyc, so a group may be only a fragment of its pathway.

1. (S)-3-Hydroxytetradecanoyl-CoA hydro-lyase, EC 4.2.1.74
   (S)-3-Hydroxytetradecanoyl-CoA ⇌ H2O + (2E)-Tetradecenoyl-CoA  (cytosol_0)
   Genes: kb|g.261651.CDS.1765 or kb|g.261651.CDS.1277 or kb|g.261651.CDS.192 or kb|g.261651.CDS.872 or kb|g.261651.CDS.816 or kb|g.261651.CDS.303 or kb|g.261651.CDS.630 or kb|g.261651.CDS.191 or kb|g.261651.CDS.1574 or kb|g.261651.CDS.420 or kb|g.261651.CDS.1449 or kb|g.261651.CDS.1351 or kb|g.261651.CDS.981 or kb|g.261651.CDS.629 or kb|g.261651.CDS.814 or kb|g.261651.CDS.404

2. Lauroyl-CoA:acetyl-CoA C-acyltransferase, EC 2.3.1.16
   Lauroyl-CoA + Acetyl-CoA ⇌ CoA + 3-Oxotetradecanoyl-CoA  (cytosol_0)
   Genes: kb|g.261651.CDS.736 or kb|g.261651.CDS.493 or kb|g.261651.CDS.173 or kb|g.261651.CDS.909 or kb|g.261651.CDS.66

3. (S)-3-Hydroxytetradecanoyl-CoA:NAD+ oxidoreductase, EC 1.1.1.35
   NAD + (S)-3-Hydroxytetradecanoyl-CoA ⇌ H+ + NADH + 3-Oxotetradecanoyl-CoA  (cytosol_0)
   Genes: unknown gene and kb|g.261651.CDS.500

4. (S)-Hydroxydecanoyl-CoA:NAD+ oxidoreductase, EC 1.1.1.35
   (S)-Hydroxydecanoyl-CoA + NAD ⇌ H+ + NADH + 3-Oxodecanoyl-CoA  (cytosol_0)
   Genes: unknown gene and kb|g.261651.CDS.500

5. Octanoyl-CoA:acetyl-CoA C-acyltransferase, EC 2.3.1.16
   Octanoyl-CoA + Acetyl-CoA ⇌ 3-Oxodecanoyl-CoA + CoA  (cytosol_0)
   Genes: kb|g.261651.CDS.736 or kb|g.261651.CDS.493 or kb|g.261651.CDS.173 or kb|g.261651.CDS.909 or kb|g.261651.CDS.66

6. (S)-Hydroxydecanoyl-CoA hydro-lyase, EC 4.2.1.74
   (S)-Hydroxydecanoyl-CoA ⇌ H2O + (2E)-Decenoyl-CoA  (cytosol_0)
   Genes: kb|g.261651.CDS.1765 or kb|g.261651.CDS.1277 or kb|g.261651.CDS.192 or kb|g.261651.CDS.872 or kb|g.261651.CDS.816 or kb|g.261651.CDS.303 or kb|g.261651.CDS.630 or kb|g.261651.CDS.191 or kb|g.261651.CDS.1574 or kb|g.261651.CDS.420 or kb|g.261651.CDS.1449 or kb|g.261651.CDS.1351 or kb|g.261651.CDS.981 or kb|g.261651.CDS.629 or kb|g.261651.CDS.814 or kb|g.261651.CDS.404

7. (S)-3-Hydroxydodecanoyl-CoA hydro-lyase, EC 4.2.1.74
   (S)-3-Hydroxydodecanoyl-CoA ⇌ (2E)-Dodecenoyl-CoA + H2O  (cytosol_0)
   Genes: kb|g.261651.CDS.1765 or kb|g.261651.CDS.1277 or kb|g.261651.CDS.192 or kb|g.261651.CDS.872 or kb|g.261651.CDS.816 or kb|g.261651.CDS.303 or kb|g.261651.CDS.630 or kb|g.261651.CDS.191 or kb|g.261651.CDS.1574 or kb|g.261651.CDS.420 or kb|g.261651.CDS.1449 or kb|g.261651.CDS.1351 or kb|g.261651.CDS.981 or kb|g.261651.CDS.629 or kb|g.261651.CDS.814 or kb|g.261651.CDS.404

8. Hexanoyl-CoA:acetyl-CoA C-acyltransferase, EC 2.3.1.16
   Hexanoyl-CoA + Acetyl-CoA ⇌ 3-Oxooctanoyl-CoA + CoA  (cytosol_0)
   Genes: kb|g.261651.CDS.736 or kb|g.261651.CDS.493 or kb|g.261651.CDS.173 or kb|g.261651.CDS.909 or kb|g.261651.CDS.66

9. (S)-Hydroxyoctanoyl-CoA:NAD+ oxidoreductase, EC 1.1.1.35
   (S)-Hydroxyoctanoyl-CoA + NAD ⇌ H+ + NADH + 3-Oxooctanoyl-CoA  (cytosol_0)
   Genes: unknown gene and kb|g.261651.CDS.500

10. (S)-3-Hydroxyhexadecanoyl-CoA:NAD+ oxidoreductase, EC 1.1.1.35
   NAD + (S)-3-Hydroxyhexadecanoyl-CoA ⇌ H+ + 3-Oxopalmitoyl-CoA + NADH  (cytosol_0)
   Genes: unknown gene and kb|g.261651.CDS.500

11. myristoyl-CoA:acetylCoA C-myristoyltransferase, EC 2.3.1.16
   Myristoyl-CoA + Acetyl-CoA ⇌ 3-Oxopalmitoyl-CoA + CoA  (cytosol_0)
   Genes: kb|g.261651.CDS.736 or kb|g.261651.CDS.493 or kb|g.261651.CDS.173 or kb|g.261651.CDS.909 or kb|g.261651.CDS.66

12. (S)-3-Hydroxydodecanoyl-CoA:NAD+ oxidoreductase, EC 1.1.1.35
   (S)-3-Hydroxydodecanoyl-CoA + NAD ⇌ H+ + NADH + 3-Oxododecanoyl-CoA  (cytosol_0)
   Genes: unknown gene and kb|g.261651.CDS.500

13. Decanoyl-CoA:acetyl-CoA C-acyltransferase, EC 2.3.1.16
   Decanoyl-CoA + Acetyl-CoA ⇌ 3-Oxododecanoyl-CoA + CoA  (cytosol_0)
   Genes: kb|g.261651.CDS.736 or kb|g.261651.CDS.493 or kb|g.261651.CDS.173 or kb|g.261651.CDS.909 or kb|g.261651.CDS.66

14. (S)-Hydroxyhexanoyl-CoA hydro-lyase, EC 4.2.1.74
   (S)-Hydroxyhexanoyl-CoA ⇌ H2O + (2E)-Hexenoyl-CoA  (cytosol_0)
   Genes: kb|g.261651.CDS.1765 or kb|g.261651.CDS.1277 or kb|g.261651.CDS.192 or kb|g.261651.CDS.872 or kb|g.261651.CDS.816 or kb|g.261651.CDS.303 or kb|g.261651.CDS.630 or kb|g.261651.CDS.191 or kb|g.261651.CDS.1574 or kb|g.261651.CDS.420 or kb|g.261651.CDS.1449 or kb|g.261651.CDS.1351 or kb|g.261651.CDS.981 or kb|g.261651.CDS.629 or kb|g.261651.CDS.814 or kb|g.261651.CDS.404

15. Acetyl-CoA:acetyl-CoA C-acetyltransferase, EC 2.3.1.16
   Butyryl-CoA + Acetyl-CoA ⇌ CoA + 3-Oxohexanoyl-CoA  (cytosol_0)
   Genes: (kb|g.261651.CDS.736 or kb|g.261651.CDS.493 or kb|g.261651.CDS.173 or kb|g.261651.CDS.909 or kb|g.261651.CDS.66) or (kb|g.261651.CDS.736 or kb|g.261651.CDS.493 or kb|g.261651.CDS.173 or kb|g.261651.CDS.909)

16. (S)-Hydroxyhexanoyl-CoA:NAD+ oxidoreductase, EC 1.1.1.35
   NAD + (S)-Hydroxyhexanoyl-CoA ⇌ H+ + NADH + 3-Oxohexanoyl-CoA  (cytosol_0)
   Genes: unknown gene and kb|g.261651.CDS.500

17. (S)-3-Hydroxyhexadecanoyl-CoA hydro-lyase, EC 4.2.1.74
   (S)-3-Hydroxyhexadecanoyl-CoA ⇌ (2E)-Hexadecenoyl-CoA + H2O  (cytosol_0)
   Genes: kb|g.261651.CDS.1765 or kb|g.261651.CDS.1277 or kb|g.261651.CDS.192 or kb|g.261651.CDS.872 or kb|g.261651.CDS.816 or kb|g.261651.CDS.303 or kb|g.261651.CDS.630 or kb|g.261651.CDS.191 or kb|g.261651.CDS.1574 or kb|g.261651.CDS.420 or kb|g.261651.CDS.1449 or kb|g.261651.CDS.1351 or kb|g.261651.CDS.981 or kb|g.261651.CDS.629 or kb|g.261651.CDS.814 or kb|g.261651.CDS.404

18. (S)-Hydroxyoctanoyl-CoA hydro-lyase, EC 4.2.1.74
   (S)-Hydroxyoctanoyl-CoA ⇌ H2O + (2E)-Octenoyl-CoA  (cytosol_0)
   Genes: kb|g.261651.CDS.1765 or kb|g.261651.CDS.1277 or kb|g.261651.CDS.192 or kb|g.261651.CDS.872 or kb|g.261651.CDS.816 or kb|g.261651.CDS.303 or kb|g.261651.CDS.630 or kb|g.261651.CDS.191 or kb|g.261651.CDS.1574 or kb|g.261651.CDS.420 or kb|g.261651.CDS.1449 or kb|g.261651.CDS.1351 or kb|g.261651.CDS.981 or kb|g.261651.CDS.629 or kb|g.261651.CDS.814 or kb|g.261651.CDS.404

Genes: kb|g.261651.CDS.1765, kb|g.261651.CDS.1277, kb|g.261651.CDS.192, kb|g.261651.CDS.872, kb|g.261651.CDS.816, kb|g.261651.CDS.303, kb|g.261651.CDS.630, kb|g.261651.CDS.191, kb|g.261651.CDS.1574, kb|g.261651.CDS.420, kb|g.261651.CDS.1449, kb|g.261651.CDS.1351, kb|g.261651.CDS.981, kb|g.261651.CDS.629, kb|g.261651.CDS.814, kb|g.261651.CDS.404, kb|g.261651.CDS.736, kb|g.261651.CDS.493, kb|g.261651.CDS.173, kb|g.261651.CDS.909, kb|g.261651.CDS.66, kb|g.261651.CDS.500